Amino acids and related molecules in an organism or community that the file does not name
Subsystem of 867_or_mb1_mdr_rdr_dp_mb2_lib_bz_fix (JorgeAEP/JorgeEspejel_MasterThesis), a genome-scale metabolic model of an organism or community that the file does not name. It holds 9 reactions and 5 genes.
The model file names no subsystems; reactions are grouped by the subsystem or pathway that their identifiers have in BiGG, VMH, KEGG or MetaCyc, so a group may be only a fragment of its pathway.

reaction | equation | compartment | EC | gene rule | PMID
DHAD3: Dihydroxy acid dehydratase  2 3 dihydroxy 3 methylpentanoate | (R)-2,3-Dihydroxy-3-methylpentanoate -> R 2 Oxo 3 methylpentanoate + H2O | cytosol | - | - | -
ILEDHr: Isoleucine dehydrogenase | H2O + L-Isoleucine + NAD+ <-> R 2 Oxo 3 methylpentanoate + H+ + NADH + Ammonium | cytosol | 1.4.1.20, 1.4.1.9 | NKCLLO_04103 | -
IG3PS_1: Imidazole glycerol 3 phosphate synthase | L-Glutamine + 5-[(5-phospho-1-deoxyribulos-1-ylamino)methylideneamino]-1-(5-phosphoribosyl)imidazole-4-carboxamide -> 5-Amino-1-(5-Phospho-D-ribosyl)imidazole-4-carboxamide + D-erythro-1-(Imidazol-4-yl)glycerol 3-phosphate + L-Glutamate + H+ | cytosol | 2.4.2.-, 4.1.3.- | NKCLLO_00054 | -
HSTPTr: Histidinol phosphate transaminase | L-Glutamate + 3-(Imidazol-4-yl)-2-oxopropyl phosphate <-> 2-Oxoglutarate + L-Histidinol phosphate | cytosol | 2.6.1.9 | - | -
METSR_R1: L methionine R oxide reductase  trdrd | L methionine R oxide + Reduced thioredoxin -> H2O + L-Methionine + Oxidized thioredoxin | cytosol | - | - | -
METSR_S2: L methionine S oxide reductase  H2O2 | Hydrogen peroxide + L-Methionine -> H2O + L Methionine S oxide | cytosol | - | NKCLLO_00080 | -
METSR_S1: L methionine S oxide reductase  trdrd | L Methionine S oxide + Reduced thioredoxin -> H2O + L-Methionine + Oxidized thioredoxin | cytosol | 1.8.4.13, 1.8.4.14 | NKCLLO_00080 or NKCLLO_02214 | -
MMSDHir: Methylmalonate semialdehyde dehydrogenase  acylating | CoA + S Methylmalonate semialdehyde + NAD+ -> CO2 + NADH + Propanoyl-CoA | cytosol | - | - | -
UNK5: 2 keto 4 methylthiobutyrate transamination | 2-keto-4-methylthiobutyrate + L-Aspartate -> L-Methionine + Oxaloacetate | cytosol | - | NKCLLO_02537 | -